A KEGG organism pathway
Organism: Pedobacter sp. PACM 27299 (Prokaryotes > Bacteria > Bacteroidota > Pedobacter)
Derived from the reference map by orthology, which does not show that the pathway is active here.

## Reaction sequence 1
(1) D-Glucose 1-phosphate => dTDP-glucose. dTTP + D-Glucose 1-phosphate <=> Diphosphate + dTDP-glucose (R02328, EC 2.7.7.24). Catalysed by glucose-1-phosphate thymidylyltransferase: AQ505_01810, AQ505_02770.
(2) dTDP-glucose => dTDP-4-oxo-6-deoxy-D-glucose. dTDP-glucose <=> dTDP-4-oxo-6-deoxy-D-glucose + H2O (R06513, EC 4.2.1.46). Catalysed by dTDP-glucose 4,6-dehydratase: AQ505_02760, AQ505_03510, AQ505_03525.
(3) dTDP-4-oxo-6-deoxy-D-glucose <=> dTDP-4-dehydro-beta-L-rhamnose (R06514, EC 5.1.3.13). Catalysed by dTDP-4-dehydrorhamnose 3,5-epimerase: AQ505_24520.
(4) dTDP-4-dehydro-beta-L-rhamnose => dTDP-L-rhamnose. dTDP-L-rhamnose + NADP+ <=> dTDP-4-dehydro-beta-L-rhamnose + NADPH + H+ (R02777, EC 1.1.1.133). Catalysed by dTDP-4-dehydrorhamnose reductase: AQ505_02170, AQ505_02765, AQ505_04435.

## Further reactions
  D-Glucose 1-phosphate <=> D-Glucose 6-phosphate (R08639, EC 5.4.2.2). Catalysed by phosphoglucomutase: AQ505_17510.
  1D-myo-Inositol 3-phosphate => myo-Inositol. 1D-myo-Inositol 3-phosphate + H2O <=> myo-Inositol + Orthophosphate (R01187, EC 3.1.3.25). Catalysed by myo-inositol-1(or 4)-monophosphatase: AQ505_06810.
  myo-Inositol => 2,4,6/3,5-Pentahydroxycyclohexanone. myo-Inositol + NAD+ <=> 2,4,6/3,5-Pentahydroxycyclohexanone + NADH + H+ (R01183, EC 1.1.1.18). Catalysed by myo-inositol 2-dehydrogenase / D-chiro-inositol 1-dehydrogenase: AQ505_22155.
  D-Glucose => D-Glucose 6-phosphate. ATP + D-Glucose <=> ADP + D-Glucose 6-phosphate (R00299, EC 2.7.1.2). Catalysed by glucokinase: AQ505_08325.

This pathway is Streptomycin biosynthesis - Pedobacter sp. PACM 27299.
KEGG pathway pep00521
Class: Metabolism > Biosynthesis of other secondary metabolites

Streptomycin is an aminocyclitol-aminoglycoside antibiotic produced by Streptomyces griseus. Streptomycin consists of aminocyclitol (streptidine), 6-deoxyhexose (streptose), and N-methyl-L-glucosamine moieties, which are formed by independent biosynthetic pathways. All of the moieties are derived from D-glucose. The streptidine moiety is synthesized via myo-inositol, which is then oxidized at C-1 and transaminated to give scyllo-inosamine. After phosphorylation, the compound is transamidinated by arginine. The same procedure is repeated at the C-3 position. The streptose moiety is made from D-glucose via a dTDP-glucose pathway. The exact biosynthetic route for the N-methyl-L-glucosamine moiety is unknown, though the biosynthetic gene cluster have been proposed.

## Modules complete in this genome
  dTDP-L-Rha biosynthesis, Glc-1P => dTDP-L-Rha (M00793)
